KBase model GCF_000027165.1: Reactions with no subsystem (part 1 of 2)
Organism: Streptococcus mitis B6
212 reactions and 155 genes.

1. [Acyl-carrier-protein] acetyltransferase
   CoA + Myristoyl-ACP <=> Myristoyl-CoA + ACP  (cytosol)
   Genes: smi_1681

2. myristoyl-glycerol-3-phosphate O-acyltransferase, EC 2.3.1.15
   Glycerol-3-phosphate + Myristoyl-CoA => CoA + 1-tetradecanoyl-sn-glycerol 3-phosphate  (cytosol)
   Genes: smi_0896 and smi_0053

3. myristoyl-1-acylglycerol-3-phosphate O-acyltransferase, EC 2.3.1.51
   H+ + Myristoyl-CoA + 1-tetradecanoyl-sn-glycerol 3-phosphate => CoA + 1,2-ditetradecanoyl-sn-glycerol 3-phosphate  (cytosol)
   Genes: smi_0661

4. stearyl-ACP:[acyl-carrier-protein] transferase, EC 2.3.1.3
   CoA + H+ + Octodecanoyl-ACP <=> strcoa + ACP  (cytosol)
   Genes: smi_1681

5. stearoyl-1-acylglycerol-3-phosphate O-acyltransferase, EC 2.3.1.51
   H+ + strcoa + 1-octadecanoyl-sn-glycerol 3-phosphate => CoA + 1,2-dioctadecanoyl-sn-glycerol 3-phosphate  (cytosol)
   Genes: smi_0661

6. 13-methyl-tetra-decanoyl-ACP:[acyl-carrier-protein] transferase, EC 2.3.1.0
   CoA + 2 H+ + 13-methyl-tetra-decanoyl-ACP <=> fa3coa + ACP  (cytosol)
   Genes: smi_1681

7. isopentadecanoyl-glycerol-3-phosphate O-acyltransferase, EC 2.3.1.15
   Glycerol-3-phosphate + fa3coa => CoA + 1-isopentadecanoyl-sn-glycerol 3-phosphate  (cytosol)
   Genes: smi_0896 and smi_0053

8. isopentadecanoyl-1-acylglycerol-3-phosphate O-acyltransferase, EC 2.3.1.51
   fa3coa + 1-isopentadecanoyl-sn-glycerol 3-phosphate => CoA + H+ + 1,2-diisopentadecanoyl-sn-glycerol 3-phosphate  (cytosol)
   Genes: smi_0661

9. isopentadecanoyl-Diacylglycerol kinase, EC 2.7.1.107
   ATP + 1,2-Diisopentadecanoyl-sn-glycerol <=> ADP + 1,2-diisopentadecanoyl-sn-glycerol 3-phosphate  (cytosol)
   Genes: smi_0969

10. isopentadecanoyl-phosphatidate cytidylyltransferase, EC 2.7.7.41
   CTP + 1,2-diisopentadecanoyl-sn-glycerol 3-phosphate <=> PPi + H+ + CDP-1,2-diisopentadecanoylglycerol  (cytosol)
   Genes: smi_1854

11. isopentadecanoyl-CDPdiacylglycerol:sn-glycerol-3-phosphate 3-phosphatidyltransferase, EC 2.7.8.5
   Glycerol-3-phosphate + CDP-1,2-diisopentadecanoylglycerol <=> CMP + Diisopentadecanoylphosphatidylglycerophosphate  (cytosol)
   Genes: smi_2069

12. isopentadecanoyl-Phosphatidylglycerophosphate phosphohydrolase, EC 3.1.3.27
   H2O + Diisopentadecanoylphosphatidylglycerophosphate => Phosphate + H+ + Diisopentadecanoylphosphatidylglycerol  (cytosol)
   Genes: smi_1833

13. isopentadecanoyl-cardiolipin synthase
   2 Diisopentadecanoylphosphatidylglycerol <=> Glycerol + Isopentadecanoylcardiolipin (B. subtilis)  (cytosol)
   Genes: smi_1915

14. stearoyl-cardiolipin synthase
   2 Phosphatidylglycerol dioctadecanoyl <=> Glycerol + Stearoylcardiolipin (B. subtilis)  (cytosol)
   Genes: smi_1915

15. isoheptadecanoyl-cardiolipin synthase
   2 Diisoheptadecanoylphosphatidylglycerol <=> Glycerol + Isoheptadecanoylcardiolipin (B. subtilis)  (cytosol)
   Genes: smi_1915

16. anteisoheptadecanoyl-cardiolipin synthase
   2 Dianteisoheptadecanoylphosphatidylglycerol <=> Glycerol + Anteisoheptadecanoylcardiolipin (B. subtilis)  (cytosol)
   Genes: smi_1915

17. myristoyl-cardiolipin synthase
   2 Phosphatidylglycerol ditetradecanoyl <=> Glycerol + Myristoylcardiolipin (B. subtilis)  (cytosol)
   Genes: smi_1915

18. isohexadecanoyl-cardiolipin synthase
   2 Diisohexadecanoylphosphatidylglycerol <=> Glycerol + Isohexadecanoylcardiolipin (B. subtilis)  (cytosol)
   Genes: smi_1915

19. palmitoyl-cardiolipin synthase
   2 Phosphatidylglycerol dihexadecanoyl <=> Glycerol + Palmitoylcardiolipin (B. subtilis)  (cytosol)
   Genes: smi_1915

20. isotetradecanoyl-cardiolipin synthase
   2 Diisotetradecanoylphosphatidylglycerol <=> Glycerol + Isotetradecanoylcardiolipin (B. subtilis)  (cytosol)
   Genes: smi_1915

21. anteisopentadecanoyl-cardiolipin synthase
   2 Dianteisopentadecanoylphosphatidylglycerol <=> Glycerol + Anteisopentadecanoylcardiolipin (B. subtilis)  (cytosol)
   Genes: smi_1915

22. GramPositiveBiomass auto biomass
   41.2914 ATP + 0.00793966 NAD + 0.00793966 NADP + 0.00793966 CoA + 0.00793966 FAD + 0.00793966 Pyridoxal phosphate + 0.00793966 S-Adenosyl-L-methionine + 0.261005 L-Glutamate + 0.00793966 Heme + 0.00793966 Mn2+ + 0.409331 Glycine + 0.00793966 Zn2+ + 0.267561 L-Alanine + 0.0424026 GTP + 0.323695 L-Lysine + 0.148326 L-Aspartate + 0.00793966 GSH + 0.00793966 Sulfate + 0.193398 L-Arginine + 0.0261242 CTP + 0.261005 L-Glutamine + 0.216753 L-Serine + 0.00793966 TPP + 0.00793966 Cu2+ + 0.113498 L-Methionine + 0.0282247 UTP + 0.00793966 Ca2+ + 0.0544956 L-Tryptophan + 0.176189 L-Phenylalanine + 41.257 H+ + 0.11104 L-Tyrosine + 0.056954 L-Cysteine + 0.00793966 Tetrahydrofolate + 0.00793966 Cl- + 0.34746 L-Leucine + 0.0161257 dATP + 0.00793966 Putrescine + 0.0819482 L-Histidine + 0.161028 L-Proline + 0.148326 L-Asparagine + 0.00793966 Co2+ + 0.307716 L-Valine + 0.186842 L-Threonine + 0.00793966 Calomide + 0.00793966 10-Formyltetrahydrofolate + 0.00793966 K+ + 0.00793966 Riboflavin + 0.0107505 dGTP + 0.00793966 Mg + 0.00793966 Spermidine + 0.270429 L-Isoleucine + 0.00793966 5-Methyltetrahydrofolate + 0.0107505 dCTP + 0.0161257 TTP + 0.00793966 Siroheme + 0.00180606 Bactoprenyl diphosphate + 0.00793966 Fe2+ + 0.00793966 fe3 + 0.00180606 tcam + 0.00793966 ACP + 0.00793966 2-Demethylmenaquinone 8 + 0.00793966 Menaquinone 8 + 0.00858713 phosphatidylethanolamine dioctadecanoyl + 0.00858713 Phosphatidylglycerol dioctadecanoyl + 0.00793966 Ubiquinone-8 + 0.00180606 Peptidoglycan polymer (n subunits) + 0.00180606 glycerol teichoic acid (n=45), linked, unsubstituted + 0.00180606 glycerol teichoic acid (n=45), linked, D-ala substituted + 0.00180606 glycerol teichoic acid (n=45), linked, glucose substituted + 0.00858713 Diisoheptadecanoylphosphatidylethanolamine + 0.00858713 Dianteisoheptadecanoylphosphatidylethanolamine + 0.00858713 Diisoheptadecanoylphosphatidylglycerol + 0.00858713 Dianteisoheptadecanoylphosphatidylglycerol + 0.00180606 Stearoyllipoteichoic acid (n=24), linked, unsubstituted + 0.00180606 Isoheptadecanoyllipoteichoic acid (n=24), linked, unsubstituted + 0.00180606 Anteisoheptadecanoyllipoteichoic acid (n=24), linked, unsubstituted + 0.00180606 Stearoyllipoteichoic acid (n=24), linked, glucose substituted + 0.00180606 Isoheptadecanoyllipoteichoic acid (n=24), linked, glucose substituted + 0.00180606 Anteisoheptadecanoyllipoteichoic acid (n=24), linked, glucose substituted + 0.00180606 Stearoyllipoteichoic acid (n=24), linked, N-acetyl-D-glucosamine + 0.00180606 Isoheptadecanoyllipoteichoic acid (n=24), linked, N-acetyl-D-glucosamine + 0.00180606 Anteisoheptadecanoyllipoteichoic acid (n=24), linked, N-acetyl-D-glucosamine + 0.00180606 Stearoyllipoteichoic acid (n=24), linked, D-alanine substituted + 0.00180606 Isoheptadecanoyllipoteichoic acid (n=24), linked, D-alanine substituted + 0.00180606 Anteisoheptadecanoyllipoteichoic acid (n=24), linked, D-alanine substituted + 0.00858713 Stearoylcardiolipin (B. subtilis) + 0.00858713 Isoheptadecanoylcardiolipin (B. subtilis) + 0.00858713 Anteisoheptadecanoylcardiolipin (B. subtilis) + Protein biosynthesis + DNA replication + RNA transcription => 45.354 H2O + 41.257 ADP + 41.2491 Phosphate + 0.184899 PPi + 0.00793966 Dimethylbenzimidazole + 0.00793966 Cobinamide + Biomass + 0.00793966 apo-ACP + 0.00722423 Peptidoglycan polymer (n-1 subunits)  (cytosol)

23. Peptidoglycan subunit synthesis
   Undecaprenyl-diphospho-N-acetylmuramoyl--N-acetylglucosamine-L-ala-D-glu-meso-2-6-diaminopimeloyl-D-ala-D-ala + Peptidoglycan polymer (n-1 subunits) <=> Bactoprenyl diphosphate + Peptidoglycan polymer (n subunits)  (cytosol)
   Genes: smi_1757 and smi_0234

24. Teichoic acid (unsubstituted) export, EC 3.6.3.40
   Prenol-45n teichoic acid + Peptidoglycan polymer (n-1 subunits) => H+ + Undecaprenylphosphate + glycerol teichoic acid (n=45), linked, unsubstituted  (cytosol)

25. Teichoic acid (glucose substituted) export, EC 3.6.3.40
   Prenol-45n teichoic acid-glucose substituted + Peptidoglycan polymer (n-1 subunits) => H+ + Undecaprenylphosphate + glycerol teichoic acid (n=45), linked, glucose substituted  (cytosol)

26. Teichoic acid (D-alanine substituted) export, EC 3.6.3.40
   Prenol-45n teichoic acid-alanine substituted + Peptidoglycan polymer (n-1 subunits) => H+ + Undecaprenylphosphate + glycerol teichoic acid (n=45), linked, D-ala substituted  (cytosol)

27. 2-methylbutanoyl-CoA:[acyl-carrier-protein] transferase, EC 2.3.1.0
   2-Methylbutyryl-CoA + ACP <=> CoA + H+ + 2-methylbutyryl-ACP  (cytosol)
   Genes: smi_1681

28. 4-methyl-3-oxo-hexanoyl-ACP:malonyl-[acyl-carrier-protein] C-acyltransferase (decarboxylating), EC 2.3.1.0
   Malonyl-acyl-carrierprotein- + 2-methylbutyryl-ACP => CO2 + ACP + 4-methyl-3-oxo-hexanoyl-ACP  (cytosol)
   Genes: smi_1684 and smi_1679

29. 2-methylpropionyl-CoA:[acyl-carrier-protein] transferase, EC 2.3.1.0
   Isobutyryl-CoA + ACP <=> CoA + H+ + isobutyryl-ACP  (cytosol)
   Genes: smi_1681

30. 2-methylpropionyl-ACP:malonyl-[acyl-carrier-protein] C-acyltransferase (decarboxylating), EC 2.3.1.0
   Malonyl-acyl-carrierprotein- + isobutyryl-ACP => CO2 + ACP + 4-methyl-3-oxo-pentanoyl-ACP  (cytosol)
   Genes: smi_1684 and smi_1679

31. 14-methyl-hexa-decanoyl-ACP:[acyl-carrier-protein] transferase, EC 2.3.1.0
   CoA + 2 H+ + 14-methyl-hexa-decanoyl-ACP <=> fa12coa + ACP  (cytosol)
   Genes: smi_1681

32. anteisoheptadecanoyl-1-acylglycerol-3-phosphate O-acyltransferase, EC 2.3.1.51
   fa12coa + 1-anteisoheptadecanoyl-sn-glycerol 3-phosphate => CoA + H+ + 1,2-dianteisoheptadecanoyl-sn-glycerol 3-phosphate  (cytosol)
   Genes: smi_0661

33. anteisoheptadecanoyl-Diacylglycerol kinase, EC 2.7.1.107
   ATP + 1,2-Dianteisoheptadecanoyl-sn-glycerol <=> ADP + 1,2-dianteisoheptadecanoyl-sn-glycerol 3-phosphate  (cytosol)
   Genes: smi_0969

34. anteisoheptadecanoyl-phosphatidate cytidylyltransferase, EC 2.7.7.41
   CTP + 1,2-dianteisoheptadecanoyl-sn-glycerol 3-phosphate <=> PPi + H+ + CDP-1,2-dianteisoheptadecanoylglycerol  (cytosol)
   Genes: smi_1854

35. anteisoheptadecanoyl-CDPdiacylglycerol:sn-glycerol-3-phosphate 3-phosphatidyltransferase, EC 2.7.8.5
   Glycerol-3-phosphate + CDP-1,2-dianteisoheptadecanoylglycerol <=> CMP + Dianteisoheptadecanoylphosphatidylglycerophosphate  (cytosol)
   Genes: smi_2069

36. anteisoheptadecanoyl-Phosphatidylglycerophosphate phosphohydrolase, EC 3.1.3.27
   H2O + Dianteisoheptadecanoylphosphatidylglycerophosphate => Phosphate + H+ + Dianteisoheptadecanoylphosphatidylglycerol  (cytosol)
   Genes: smi_1833

37. anteisoheptadecanoyl-CDPdiacylglycerol-serine O-phosphatidyltransferase, EC 2.7.8.8
   L-Serine + CDP-1,2-dianteisoheptadecanoylglycerol => CMP + 2 H+ + Dianteisoheptadecanoylphosphatidylserine  (cytosol)

38. anteisoheptadecanoyl-phosphatidylserine decarboxylase, EC 4.1.1.65
   2 H+ + Dianteisoheptadecanoylphosphatidylserine => CO2 + Dianteisoheptadecanoylphosphatidylethanolamine  (cytosol)

39. anteisoheptadecanoyl-glycerol-3-phosphate O-acyltransferase, EC 2.3.1.15
   Glycerol-3-phosphate + fa12coa => CoA + 1-anteisoheptadecanoyl-sn-glycerol 3-phosphate  (cytosol)
   Genes: smi_0896 and smi_0053

40. 12-methyl-tetra-decanoyl-ACP:[acyl-carrier-protein] transferase, EC 2.3.1.0
   CoA + 2 H+ + 12-methyl-tetra-decanoyl-ACP <=> fa4coa + ACP  (cytosol)
   Genes: smi_1681

41. anteisopentadecanoyl-glycerol-3-phosphate O-acyltransferase, EC 2.3.1.15
   Glycerol-3-phosphate + fa4coa => CoA + 1-anteisopentadecanoyl-sn-glycerol 3-phosphate  (cytosol)
   Genes: smi_0896 and smi_0053

42. anteisopentadecanoyl-1-acylglycerol-3-phosphate O-acyltransferase, EC 2.3.1.51
   fa4coa + 1-anteisopentadecanoyl-sn-glycerol 3-phosphate => CoA + H+ + 1,2-dianteisopentadecanoyl-sn-glycerol 3-phosphate  (cytosol)
   Genes: smi_0661

43. anteisopentadecanoyl-phosphatidate cytidylyltransferase, EC 2.7.7.41
   CTP + 1,2-dianteisopentadecanoyl-sn-glycerol 3-phosphate <=> PPi + H+ + CDP-1,2-dianteisopentadecanoylglycerol  (cytosol)
   Genes: smi_1854

44. anteisopentadecanoyl-CDPdiacylglycerol:sn-glycerol-3-phosphate 3-phosphatidyltransferase, EC 2.7.8.5
   Glycerol-3-phosphate + CDP-1,2-dianteisopentadecanoylglycerol <=> CMP + Dianteisopentadecanoylphosphatidylglycerophosphate  (cytosol)
   Genes: smi_2069

45. anteisopentadecanoyl-Phosphatidylglycerophosphate phosphohydrolase, EC 3.1.3.27
   H2O + Dianteisopentadecanoylphosphatidylglycerophosphate => Phosphate + H+ + Dianteisopentadecanoylphosphatidylglycerol  (cytosol)
   Genes: smi_1833

46. anteisopentadecanoyl-Diacylglycerol kinase, EC 2.7.1.107
   ATP + 1,2-Dianteisopentadecanoyl-sn-glycerol <=> ADP + 1,2-dianteisopentadecanoyl-sn-glycerol 3-phosphate  (cytosol)
   Genes: smi_0969

47. 12-methyl-tridecanoyl-ACP:[acyl-carrier-protein] transferase, EC 2.3.1.0
   CoA + 2 H+ + 12-methyl-tridecanoyl-ACP <=> fa1coa + ACP  (cytosol)
   Genes: smi_1681

48. isotetradecanoyl-1-acylglycerol-3-phosphate O-acyltransferase, EC 2.3.1.51
   fa1coa + 1-isotetradecanoyl-sn-glycerol 3-phosphate => CoA + H+ + 1,2-diisotetradecanoyl-sn-glycerol 3-phosphate  (cytosol)
   Genes: smi_0661

49. isotetradecanoyl-phosphatidate cytidylyltransferase, EC 2.7.7.41
   CTP + 1,2-diisotetradecanoyl-sn-glycerol 3-phosphate <=> PPi + H+ + CDP-1,2-diisotetradecanoylglycerol  (cytosol)
   Genes: smi_1854

50. isotetradecanoyl-CDPdiacylglycerol:sn-glycerol-3-phosphate 3-phosphatidyltransferase, EC 2.7.8.5
   Glycerol-3-phosphate + CDP-1,2-diisotetradecanoylglycerol <=> CMP + Diisotetradecanoylphosphatidylglycerophosphate  (cytosol)
   Genes: smi_2069

51. isotetradecanoyl-Phosphatidylglycerophosphate phosphohydrolase, EC 3.1.3.27
   H2O + Diisotetradecanoylphosphatidylglycerophosphate => Phosphate + H+ + Diisotetradecanoylphosphatidylglycerol  (cytosol)
   Genes: smi_1833

52. isotetradecanoyl-Diacylglycerol kinase, EC 2.7.1.107
   ATP + 1,2-Diisotetradecanoyl-sn-glycerol <=> ADP + 1,2-diisotetradecanoyl-sn-glycerol 3-phosphate  (cytosol)
   Genes: smi_0969

53. isotetradecanoyl-glycerol-3-phosphate O-acyltransferase, EC 2.3.1.15
   Glycerol-3-phosphate + fa1coa => CoA + 1-isotetradecanoyl-sn-glycerol 3-phosphate  (cytosol)
   Genes: smi_0896 and smi_0053

54. 15-methyl-hexa-decanoyl-ACP:[acyl-carrier-protein] transferase, EC 2.3.1.0
   CoA + 2 H+ + 15-methyl-hexa-decanoyl-ACP <=> fa11coa + ACP  (cytosol)
   Genes: smi_1681

55. isoheptadecanoyl-glycerol-3-phosphate O-acyltransferase, EC 2.3.1.15
   Glycerol-3-phosphate + fa11coa => CoA + 1-isoheptadecanoyl-sn-glycerol 3-phosphate  (cytosol)
   Genes: smi_0896 and smi_0053

56. isoheptadecanoyl-1-acylglycerol-3-phosphate O-acyltransferase, EC 2.3.1.51
   fa11coa + 1-isoheptadecanoyl-sn-glycerol 3-phosphate => CoA + H+ + 1,2-diisoheptadecanoyl-sn-glycerol 3-phosphate  (cytosol)
   Genes: smi_0661

57. isoheptadecanoyl-Diacylglycerol kinase, EC 2.7.1.107
   ATP + 1,2-Diisoheptadecanoyl-sn-glycerol <=> ADP + 1,2-diisoheptadecanoyl-sn-glycerol 3-phosphate  (cytosol)
   Genes: smi_0969

58. isoheptadecanoyl-phosphatidate cytidylyltransferase, EC 2.7.7.41
   CTP + 1,2-diisoheptadecanoyl-sn-glycerol 3-phosphate <=> PPi + H+ + CDP-1,2-diisoheptadecanoylglycerol  (cytosol)
   Genes: smi_1854

59. isoheptadecanoyl-CDPdiacylglycerol:sn-glycerol-3-phosphate 3-phosphatidyltransferase, EC 2.7.8.5
   Glycerol-3-phosphate + CDP-1,2-diisoheptadecanoylglycerol <=> CMP + Diisoheptadecanoylphosphatidylglycerophosphate  (cytosol)
   Genes: smi_2069

60. isoheptadecanoyl-Phosphatidylglycerophosphate phosphohydrolase, EC 3.1.3.27
   H2O + Diisoheptadecanoylphosphatidylglycerophosphate => Phosphate + H+ + Diisoheptadecanoylphosphatidylglycerol  (cytosol)
   Genes: smi_1833

61. isoheptadecanoyl-CDPdiacylglycerol-serine O-phosphatidyltransferase, EC 2.7.8.8
   L-Serine + CDP-1,2-diisoheptadecanoylglycerol => CMP + 2 H+ + Diisoheptadecanoylphosphatidylserine  (cytosol)

62. isoheptadecanoyl-phosphatidylserine decarboxylase, EC 4.1.1.65
   2 H+ + Diisoheptadecanoylphosphatidylserine => CO2 + Diisoheptadecanoylphosphatidylethanolamine  (cytosol)

63. 14-methyl-pentadecanoyl-ACP:[acyl-carrier-protein] transferase, EC 2.3.1.0
   CoA + 2 H+ + 14-methyl-pentadecanoyl-ACP <=> fa6coa + ACP  (cytosol)
   Genes: smi_1681

64. isohexadecanoyl-1-acylglycerol-3-phosphate O-acyltransferase, EC 2.3.1.51
   fa6coa + 1-isohexadecanoyl-sn-glycerol 3-phosphate => CoA + H+ + 1,2-diisohexadecanoyl-sn-glycerol 3-phosphate  (cytosol)
   Genes: smi_0661

65. isohexadecanoyl-phosphatidate cytidylyltransferase, EC 2.7.7.41
   CTP + 1,2-diisohexadecanoyl-sn-glycerol 3-phosphate <=> PPi + H+ + CDP-1,2-diisohexadecanoylglycerol  (cytosol)
   Genes: smi_1854

66. isohexadecanoyl-CDPdiacylglycerol:sn-glycerol-3-phosphate 3-phosphatidyltransferase, EC 2.7.8.5
   Glycerol-3-phosphate + CDP-1,2-diisohexadecanoylglycerol <=> CMP + Diisohexadecanoylphosphatidylglycerophosphate  (cytosol)
   Genes: smi_2069

67. isohexadecanoyl-Phosphatidylglycerophosphate phosphohydrolase, EC 3.1.3.27
   H2O + Diisohexadecanoylphosphatidylglycerophosphate => Phosphate + H+ + Diisohexadecanoylphosphatidylglycerol  (cytosol)
   Genes: smi_1833

68. isohexadecanoyl-Diacylglycerol kinase, EC 2.7.1.107
   ATP + 1,2-Diisohexadecanoyl-sn-glycerol <=> ADP + 1,2-diisohexadecanoyl-sn-glycerol 3-phosphate  (cytosol)
   Genes: smi_0969

69. isohexadecanoyl-glycerol-3-phosphate O-acyltransferase, EC 2.3.1.15
   Glycerol-3-phosphate + fa6coa => CoA + 1-isohexadecanoyl-sn-glycerol 3-phosphate  (cytosol)
   Genes: smi_0896 and smi_0053

70. 3-methylbutanoyl-CoA:[acyl-carrier-protein] transferase, EC 2.3.1.0
   Isovaleryl-CoA + ACP <=> CoA + H+ + isovaleryl-ACP  (cytosol)
   Genes: smi_1681

71. 3-methylbutanoyl-ACP:malonyl-[acyl-carrier-protein] C-acyltransferase (decarboxylating), EC 2.3.1.0
   Malonyl-acyl-carrierprotein- + isovaleryl-ACP => CO2 + ACP + 5-methyl-3-oxo-hexanoyl-ACP  (cytosol)
   Genes: smi_1684 and smi_1679

72. 5-methyl-3-oxo-hexanoyl-ACP:NADP+ oxidoreductase, EC 1.1.1.0
   NADPH + H+ + 5-methyl-3-oxo-hexanoyl-ACP <=> NADP + 5-methyl-3-hydroxy-hexanoyl-ACP  (cytosol)
   Genes: smi_1680

73. 5-methyl-3-hydroxy-hexanoyl-ACP hydro-lyase, EC 4.2.1.0
   5-methyl-3-hydroxy-hexanoyl-ACP => H2O + 5-methyl-trans-hex-2-enoyl-ACP  (cytosol)

74. 5-methyl-trans-hex-2-enoyl-ACP:NAD+ oxidoreductase (A-specific), EC 1.3.1.0
   NADH + H+ + 5-methyl-trans-hex-2-enoyl-ACP => NAD + 5-methyl-hexanoyl-ACP  (cytosol)

75. 5-methyl-hexanoyl-ACP:malonyl-[acyl-carrier-protein] C-acyltransferase (decarboxylating), EC 2.3.1.0
   Malonyl-acyl-carrierprotein- + 5-methyl-hexanoyl-ACP => CO2 + ACP + 7-methyl-3-oxo-octanoyl-ACP  (cytosol)
   Genes: smi_1684 and smi_1679

76. 7-methyl-3-oxo-octanoyl-ACP:NADP+ oxidoreductase, EC 1.1.1.0
   NADPH + H+ + 7-methyl-3-oxo-octanoyl-ACP <=> NADP + 7-methyl-3-hydroxy-octanoyl-ACP  (cytosol)
   Genes: smi_1680

77. 7-methyl-3-hydroxy-octanoyl-ACP hydro-lyase, EC 4.2.1.0
   7-methyl-3-hydroxy-octanoyl-ACP => H2O + 7-methyl-trans-oct-2-enoyl-ACP  (cytosol)

78. 7-methyl-trans-oct-2-enoyl-ACP:NAD+ oxidoreductase (A-specific), EC 1.3.1.0
   NADH + H+ + 7-methyl-trans-oct-2-enoyl-ACP => NAD + 7-methyl-octanoyl-ACP  (cytosol)

79. 7-methyl-octanoyl-ACP:malonyl-[acyl-carrier-protein] C-acyltransferase (decarboxylating), EC 2.3.1.0
   Malonyl-acyl-carrierprotein- + 7-methyl-octanoyl-ACP => CO2 + ACP + 9-methyl-3-oxo-decanoyl-ACP  (cytosol)
   Genes: smi_1684 and smi_1679

80. 9-methyl-3-oxo-decanoyl-ACP:NADP+ oxidoreductase, EC 1.1.1.0
   NADPH + H+ + 9-methyl-3-oxo-decanoyl-ACP <=> NADP + 9-methyl-3-hydroxy-decanoyl-ACP  (cytosol)
   Genes: smi_1680

81. 9-methyl-3-hydroxy-decanoyl-ACP hydro-lyase, EC 4.2.1.0
   9-methyl-3-hydroxy-decanoyl-ACP => H2O + 9-methyl-trans-dec-2-enoyl-ACP  (cytosol)

82. 9-methyl-trans-dec-2-enoyl-ACP:NAD+ oxidoreductase (A-specific), EC 1.3.1.0
   NADH + H+ + 9-methyl-trans-dec-2-enoyl-ACP => NAD + 9-methyl-decanoyl-ACP  (cytosol)

83. 9-methyl-decanoyl-ACP:malonyl-[acyl-carrier-protein] C-acyltransferase (decarboxylating), EC 2.3.1.0
   Malonyl-acyl-carrierprotein- + 9-methyl-decanoyl-ACP => CO2 + ACP + 11-methyl-3-oxo-dodecanoyl-ACP  (cytosol)
   Genes: smi_1684 and smi_1679

84. 11-methyl-3-oxo-dodecanoyl-ACP:NADP+ oxidoreductase, EC 1.1.1.0
   NADPH + H+ + 11-methyl-3-oxo-dodecanoyl-ACP <=> NADP + 11-methyl-3-hydroxy-dodecanoyl-ACP  (cytosol)
   Genes: smi_1680

85. 11-methyl-3-hydroxy-dodecanoyl-ACP hydro-lyase, EC 4.2.1.0
   11-methyl-3-hydroxy-dodecanoyl-ACP => H2O + 11-methyl-trans-dodec-2-enoyl-ACP  (cytosol)

86. 11-methyl-trans-dodec-2-enoyl-ACP:NAD+ oxidoreductase (A-specific), EC 1.3.1.0
   NADH + H+ + 11-methyl-trans-dodec-2-enoyl-ACP => NAD + 11-methyl-dodecanoyl-ACP  (cytosol)

87. 11-methyl-dodecanoyl-ACP:malonyl-[acyl-carrier-protein] C-acyltransferase (decarboxylating), EC 2.3.1.0
   Malonyl-acyl-carrierprotein- + 11-methyl-dodecanoyl-ACP => CO2 + ACP + 13-methyl-3-oxo-tetra-decanoyl-ACP  (cytosol)
   Genes: smi_1684 and smi_1679

88. 13-methyl-3-oxo-tetra-decanoyl-ACP:NADP+ oxidoreductase, EC 1.1.1.0
   NADPH + H+ + 13-methyl-3-oxo-tetra-decanoyl-ACP <=> NADP + 13-methyl-3-hydroxy-tetra-decanoyl-ACP  (cytosol)
   Genes: smi_1680

89. 13-methyl-3-hydroxy-tetra-decanoyl-ACP hydro-lyase, EC 4.2.1.0
   13-methyl-3-hydroxy-tetra-decanoyl-ACP => H2O + 13-methyl-trans-tetra-dec-2-enoyl-ACP  (cytosol)

90. 13-methyl-trans-tetra-dec-2-enoyl-ACP:NAD+ oxidoreductase (A-specific), EC 1.3.1.0
   NADH + H+ + 13-methyl-trans-tetra-dec-2-enoyl-ACP => NAD + 13-methyl-tetra-decanoyl-ACP  (cytosol)

91. 13-methyl-tetra-decanoyl-ACP:malonyl-[acyl-carrier-protein] C-acyltransferase (decarboxylating), EC 2.3.1.0
   Malonyl-acyl-carrierprotein- + 13-methyl-tetra-decanoyl-ACP => CO2 + ACP + 15-methyl-3-oxo-hexa-decanoyl-ACP  (cytosol)
   Genes: smi_1684 and smi_1679

92. 15-methyl-3-oxo-hexa-decanoyl-ACP:NADP+ oxidoreductase, EC 1.1.1.0
   NADPH + H+ + 15-methyl-3-oxo-hexa-decanoyl-ACP <=> NADP + 15-methyl-3-hydroxy-hexa-decanoyl-ACP  (cytosol)
   Genes: smi_1680

93. 15-methyl-3-hydroxy-hexa-decanoyl-ACP hydro-lyase, EC 4.2.1.0
   15-methyl-3-hydroxy-hexa-decanoyl-ACP => H2O + 15-methyl-trans-hexa-dec-2-enoyl-ACP  (cytosol)

94. 15-methyl-trans-hexa-dec-2-enoyl-ACP:NAD+ oxidoreductase (A-specific), EC 1.3.1.0
   NADH + H+ + 15-methyl-trans-hexa-dec-2-enoyl-ACP => NAD + 15-methyl-hexa-decanoyl-ACP  (cytosol)

95. 4-methyl-3-oxo-pentanoyl-ACP:NADP+ oxidoreductase, EC 1.1.1.0
   NADPH + H+ + 4-methyl-3-oxo-pentanoyl-ACP <=> NADP + 4-methyl-3-hydroxy-pentanoyl-ACP  (cytosol)
   Genes: smi_1680

96. 4-methyl-3-oxo-hexanoyl-ACP:NADP+ oxidoreductase, EC 1.1.1.0
   NADPH + H+ + 4-methyl-3-oxo-hexanoyl-ACP <=> NADP + 4-methyl-3-hydroxy-hexanoyl-ACP  (cytosol)
   Genes: smi_1680

97. 4-methyl-3-hydroxy-hexanoyl-ACP hydro-lyase, EC 4.2.1.0
   4-methyl-3-hydroxy-hexanoyl-ACP => H2O + 4-methyl-trans-hex-2-enoyl-ACP  (cytosol)

98. 4-methyl-trans-hex-2-enoyl-ACP:NAD+ oxidoreductase (A-specific), EC 1.3.1.0
   NADH + H+ + 4-methyl-trans-hex-2-enoyl-ACP => NAD + 4-methyl-hexanoyl-ACP  (cytosol)